Fatty acid degradation in Nocardia cyriacigeorgica (strain GUH-2)
Subsystem of Path2Models BMID000000141036, a genome-scale metabolic model of Nocardia cyriacigeorgica (strain GUH-2). It holds 31 reactions and 37 genes.
The model assigns no subsystems; reactions are grouped by the KEGG pathway of their KEGG reaction, so a group may be only a fragment of its pathway. Arrows are two-way because the pipeline did not curate directions.

1. (S)-3-Hydroxybutanoyl-CoA:NAD+ oxidoreductase (MNXR2899_i), EC 1.1.1.157, 1.1.1.211, 1.1.1.35
   H(+) + NADH(2-) + acetoacetyl-CoA(4-) <=> (S)-3-hydroxybutanoyl-CoA(4-) + NAD(+)  (intracellular)
   Genes: NOCYR_0266 or NOCYR_3593 or NOCYR_5050

2. (S)-3-Hydroxybutanoyl-CoA hydro-lyase (MNXR1863_i), EC 4.2.1.-, 4.2.1.116, 4.2.1.17, 4.2.1.55
   H2O + crotonoyl-CoA(4-) <=> (S)-3-hydroxybutanoyl-CoA(4-)  (intracellular)
   Genes: NOCYR_0266 or NOCYR_0392 or NOCYR_0512 or NOCYR_0523 or NOCYR_0541 or NOCYR_0691 or NOCYR_1109 or NOCYR_1111 or NOCYR_2331 or NOCYR_3004 or NOCYR_4053 or NOCYR_5172 or NOCYR_5306

3. (S)-3-Hydroxybutanoyl-CoA 3-epimerase (MNXR6494_i), EC 5.1.2.3
   (R)-3-hydroxybutanoyl-CoA(4-) <=> (S)-3-hydroxybutanoyl-CoA(4-)  (intracellular)
   Genes: NOCYR_0266

4. (S)-hydroxyhexanoyl-CoA:NAD+ oxidoreductase (MNXR2901_i), EC 1.1.1.211, 1.1.1.35
   H(+) + NADH(2-) + 3-oxohexanoyl-CoA <=> (S)-3-hydroxyhexanoyl-CoA + NAD(+)  (intracellular)
   Genes: NOCYR_0266

5. (S)-Hydroxyhexanoyl-CoA hydro-lyase (MNXR1866_i), EC 4.2.1.-, 4.2.1.17, 4.2.1.74
   H2O + trans-hex-2-enoyl-CoA <=> (S)-3-hydroxyhexanoyl-CoA  (intracellular)
   Genes: NOCYR_0266 or NOCYR_0392 or NOCYR_0512 or NOCYR_0523 or NOCYR_0541 or NOCYR_0691 or NOCYR_1109 or NOCYR_1111 or NOCYR_2331 or NOCYR_3004 or NOCYR_4053 or NOCYR_5172 or NOCYR_5306

6. (S)-hydroxyoctanoyl-CoA:NAD+ oxidoreductase (MNXR2902_i), EC 1.1.1.211, 1.1.1.35
   H(+) + NADH(2-) + 3-oxooctanoyl-CoA <=> (S)-3-hydroxyoctanoyl-CoA + NAD(+)  (intracellular)
   Genes: NOCYR_0266

7. (S)-Hydroxyoctanoyl-CoA hydro-lyase (MNXR1867_i), EC 4.2.1.17, 4.2.1.74
   H2O + trans-oct-2-enoyl-CoA <=> (S)-3-hydroxyoctanoyl-CoA  (intracellular)
   Genes: NOCYR_0266 or NOCYR_0392 or NOCYR_0512 or NOCYR_0523 or NOCYR_0541 or NOCYR_0691 or NOCYR_1109 or NOCYR_1111 or NOCYR_2331 or NOCYR_3004 or NOCYR_4053 or NOCYR_5172 or NOCYR_5306

8. (S)-hydroxydecanoyl-CoA:NAD+ oxidoreductase (MNXR2903_i), EC 1.1.1.211, 1.1.1.35
   H(+) + NADH(2-) + 3-oxodecanoyl-CoA <=> (S)-3-hydroxydecanoyl-CoA + NAD(+)  (intracellular)
   Genes: NOCYR_0266

9. (S)-Hydroxydecanoyl-CoA hydro-lyase (MNXR1868_i), EC 4.2.1.17, 4.2.1.74
   H2O + trans-dec-2-enoyl-CoA <=> (S)-3-hydroxydecanoyl-CoA  (intracellular)
   Genes: NOCYR_0266 or NOCYR_0392 or NOCYR_0512 or NOCYR_0523 or NOCYR_0541 or NOCYR_0691 or NOCYR_1109 or NOCYR_1111 or NOCYR_2331 or NOCYR_3004 or NOCYR_4053 or NOCYR_5172 or NOCYR_5306

10. (S)-3-hydroxydodecanoyl-CoA:NAD+ oxidoreductase (MNXR2904_i), EC 1.1.1.211, 1.1.1.35
   H(+) + NADH(2-) + 3-oxolauroyl-CoA <=> (S)-3-hydroxylauroyl-CoA + NAD(+)  (intracellular)
   Genes: NOCYR_0266

11. (S)-3-Hydroxydodecanoyl-CoA hydro-lyase (MNXR1869_i), EC 4.2.1.17, 4.2.1.74
   H2O + trans-dodec-2-enoyl-CoA(4-) <=> (S)-3-hydroxylauroyl-CoA  (intracellular)
   Genes: NOCYR_0266 or NOCYR_0392 or NOCYR_0512 or NOCYR_0523 or NOCYR_0541 or NOCYR_0691 or NOCYR_1109 or NOCYR_1111 or NOCYR_2331 or NOCYR_3004 or NOCYR_4053 or NOCYR_5172 or NOCYR_5306

12. primary_alcohol:NAD+ oxidoreductase (MNXR5765_i), EC 1.1.1.1, 1.1.1.71
   H(+) + NADH(2-) + aldehyde <=> NAD(+) + a primary alcohol  (intracellular)
   Genes: NOCYR_1654 or NOCYR_2743 or NOCYR_2925 or NOCYR_3015

13. Alkane,reduced-rubredoxin:oxygen 1-oxidoreductase (MNXR59350_i), EC 1.14.15.3
   A + dioxygen + a reduced rubredoxin <=> H2O + an oxidized rubredoxin + a primary alcohol  (intracellular)
   Genes: NOCYR_2725 or NOCYR_2826 or NOCYR_4341

14. Fatty acid,reduced rubredoxin:oxygen oxidoreductase (omega-hydroxylating) (MNXR59243_i), EC 1.14.15.3
   H2O + an oxidized rubredoxin + omega-hydroxy fatty acid <=> dioxygen + a reduced rubredoxin + fatty acid anion  (intracellular)
   Genes: NOCYR_2725 or NOCYR_2826 or NOCYR_4341

15. Fatty acid,reduced-flavoprotein:oxygen oxidoreductase (omega-hydroxylating) (MNXR59244_i), EC 1.14.15.3
   H2O + an oxidized flavoprotein + omega-hydroxy fatty acid <=> a reduced flavoprotein + dioxygen + fatty acid anion  (intracellular)
   Genes: NOCYR_2725 or NOCYR_2826 or NOCYR_4341

16. (S)-3-Hydroxytetradecanoyl-CoA:NAD+ oxidoreductase (MNXR2905_i), EC 1.1.1.211, 1.1.1.35
   H(+) + NADH(2-) + 3-oxotetradecanoyl-CoA <=> (S)-3-hydroxytetradecanoyl-CoA + NAD(+)  (intracellular)
   Genes: NOCYR_0266

17. (S)-3-Hydroxytetradecanoyl-CoA hydro-lyase (MNXR1870_i), EC 4.2.1.17, 4.2.1.74
   H2O + trans-tetradec-2-enoyl-CoA <=> (S)-3-hydroxytetradecanoyl-CoA  (intracellular)
   Genes: NOCYR_0266 or NOCYR_0392 or NOCYR_0512 or NOCYR_0523 or NOCYR_0541 or NOCYR_0691 or NOCYR_1109 or NOCYR_1111 or NOCYR_2331 or NOCYR_3004 or NOCYR_4053 or NOCYR_5172 or NOCYR_5306

18. (S)-3-Hydroxyhexadecanoyl-CoA:NAD+ oxidoreductase (MNXR2906_i), EC 1.1.1.211, 1.1.1.35
   H(+) + NADH(2-) + 3-oxopalmitoyl-CoA(4-) <=> NAD(+) + (S)-3-hydroxypalmitoyl-CoA  (intracellular)
   Genes: NOCYR_0266

19. (S)-3-Hydroxyhexadecanoyl-CoA hydro-lyase (MNXR1871_i), EC 4.2.1.17, 4.2.1.74
   H2O + (E)-hexadec-2-enoyl-CoA <=> (S)-3-hydroxypalmitoyl-CoA  (intracellular)
   Genes: NOCYR_0266 or NOCYR_0392 or NOCYR_0512 or NOCYR_0523 or NOCYR_0541 or NOCYR_0691 or NOCYR_1109 or NOCYR_1111 or NOCYR_2331 or NOCYR_3004 or NOCYR_4053 or NOCYR_5172 or NOCYR_5306

20. cis,cis-3,6-Dodecadienoyl-CoA delta3-cis-delta2-trans-isomerase (MNXR41664_i), EC 5.3.3.8
   trans,cis-Lauro-2,6-dienoyl-CoA <=> cis,cis-3,6-Dodecadienoyl-CoA  (intracellular)
   Genes: NOCYR_0266

21. butanoyl-CoA:acetyl-CoA C-butanoyltransferase (MNXR343_i), EC 2.3.1.155, 2.3.1.16, 2.3.1.9
   CoA + 3-oxohexanoyl-CoA <=> acetyl-CoA(4-) + butanoyl-CoA  (intracellular)
   Genes: NOCYR_0265 or NOCYR_0518 or NOCYR_0530 or NOCYR_0534 or NOCYR_1155 or NOCYR_2040 or NOCYR_2319 or NOCYR_2472 or NOCYR_4627 or NOCYR_5323

22. Acetyl-CoA:acetyl-CoA C-acetyltransferase (MNXR341_i), EC 2.3.1.16, 2.3.1.9
   CoA + acetoacetyl-CoA(4-) <=> 2 acetyl-CoA(4-)  (intracellular)
   Genes: NOCYR_0265 or NOCYR_0518 or NOCYR_0530 or NOCYR_0534 or NOCYR_1155 or NOCYR_2040 or NOCYR_2319 or NOCYR_2472 or NOCYR_4627 or NOCYR_5323

23. Butanoyl-CoA:oxygen 2-oxidoreductase (MNXR54960_i), EC 1.3.3.6, 1.3.8.1, 1.3.8.7, 1.3.99.-, 1.3.99.2, 1.3.99.3
   H(+) + crotonoyl-CoA(4-) + FADH2 <=> H(+) + butanoyl-CoA + FAD  (intracellular)
   Genes: NOCYR_2558 or NOCYR_3821

24. Glutaryl-CoA:(acceptor) 2,3-oxidoreductase (decarboxylating) (MNXR55598_i), EC 1.3.8.6, 1.3.99.7
   H(+) + CO(2) + crotonoyl-CoA(4-) + FADH2 <=> 2 H(+) + glutaryl-CoA(5-) + FAD  (intracellular)
   Genes: NOCYR_4609

25. Palmitate:CoA ligase (AMP-forming) (MNXR2003_i), EC 6.2.1.12, 6.2.1.3
   diphosphate(3-) + AMP + palmitoyl-CoA <=> palmitate + CoA + ATP  (intracellular)
   Genes: NOCYR_2317 or NOCYR_4443

26. Hexanoyl-CoA:(acceptor) 2,3-oxidoreductase (MNXR54961_i), EC 1.3.3.6, 1.3.8.1, 1.3.8.7, 1.3.8.8, 1.3.99.-, 1.3.99.13, 1.3.99.2, 1.3.99.3
   H(+) + FADH2 + trans-hex-2-enoyl-CoA <=> H(+) + hexanoyl-CoA + FAD  (intracellular)
   Genes: NOCYR_2558 or NOCYR_3821

27. Octanoyl-CoA:oxygen 2-oxidoreductase (MNXR54962_i), EC 1.3.3.6, 1.3.8.7, 1.3.8.8, 1.3.99.-, 1.3.99.13, 1.3.99.3
   H(+) + octanoyl-CoA(4-) + FAD <=> H(+) + FADH2 + trans-oct-2-enoyl-CoA  (intracellular)
   Genes: NOCYR_2558 or NOCYR_3821

28. Decanoyl-CoA:(acceptor) 2,3-oxidoreductase (MNXR54963_i), EC 1.3.3.6, 1.3.8.7, 1.3.8.8, 1.3.99.-, 1.3.99.13, 1.3.99.3
   H(+) + FADH2 + trans-dec-2-enoyl-CoA <=> H(+) + decanoyl-CoA + FAD  (intracellular)
   Genes: NOCYR_2558 or NOCYR_3821

29. Lauroyl-CoA:(acceptor) 2,3-oxidoreductase (MNXR54964_i), EC 1.3.3.6, 1.3.8.7, 1.3.8.8, 1.3.99.-, 1.3.99.13, 1.3.99.3
   H(+) + lauroyl-CoA(4-) + FAD <=> H(+) + FADH2 + trans-dodec-2-enoyl-CoA(4-)  (intracellular)
   Genes: NOCYR_2558 or NOCYR_3821

30. Tetradecanoyl-CoA:(acceptor) 2,3-oxidoreductase (MNXR54965_i), EC 1.3.3.6, 1.3.8.7, 1.3.8.8, 1.3.8.9, 1.3.99.-, 1.3.99.13, 1.3.99.3
   H(+) + myristoyl-CoA(4-) + FAD <=> H(+) + FADH2 + trans-tetradec-2-enoyl-CoA  (intracellular)
   Genes: NOCYR_2558 or NOCYR_3821

31. Palmitoyl-CoA:oxygen 2-oxidoreductase (MNXR54966_i), EC 1.3.3.6, 1.3.8.7, 1.3.8.8, 1.3.8.9, 1.3.99.-, 1.3.99.13, 1.3.99.3
   H(+) + palmitoyl-CoA + FAD <=> H(+) + FADH2 + (E)-hexadec-2-enoyl-CoA  (intracellular)
   Genes: NOCYR_2558 or NOCYR_3821